SRR9219862.asm1 (Gibbons-Lab/2021_microbiome_course_data): Fatty Acid Metabolism
Organism: an organism or community that the file does not name
142 reactions and 20 genes.
The model file names no subsystems; reactions are grouped by the subsystem or pathway that their identifiers have in BiGG, VMH, KEGG or MetaCyc, so a group may be only a fragment of its pathway.

- 3-Hydroxypentoyl-CoA + NADP+ => 3 Oxopentanoyl CoA + H+ + NADPH in the cytosol. 3R 3 Hydroxypentanoyl CoA reductase, encoded by k141_89_98.
- 3 Oxopentanoyl CoA + CoA => Acetyl-CoA + Propanoyl-CoA in the cytosol. 3 Oxopentanoyl CoA thiolase, encoded by k141_89_97.
- Acetyl-CoA + 8 H+ + 3 Malonyl CoA + 6 NADPH => 3 CO2 + 4 CoA + 2 H2O + 6 NADP+ + Octanoate (n-C8:0) in the cytosol. Fatty acid synthase  n C80   lumped reaction (EC 2.3.1.85), encoded by (k141_639_1 and k141_937_1) or (k141_1080_166 and k141_937_1 and k141_95_16). MetaNetX MNXR99416.
- 3 H+ + Malonyl CoA + 2 NADPH + Octanoate (n-C8:0) => CO2 + CoA + Decanoate (n-C10:0) + H2O + 2 NADP+ in the cytosol. Fatty acid synthase  n C100 (EC 2.3.1.85), encoded by (k141_639_1 and k141_937_1) or (k141_1080_166 and k141_937_1 and k141_95_16). MetaNetX MNXR99382.
- Decanoate (n-C10:0) + 3 H+ + Malonyl CoA + 2 NADPH => CO2 + CoA + Dodecanoate (n-C12:0) + H2O + 2 NADP+ in the cytosol. Fatty acid synthase  n C120 (EC 2.3.1.85), encoded by (k141_639_1 and k141_937_1) or (k141_1080_166 and k141_937_1 and k141_95_16). MetaNetX MNXR99386.
- Dodecanoate (n-C12:0) + 3 H+ + Malonyl CoA + 2 NADPH => CO2 + CoA + H2O + 2 NADP+ + Tetradecanoate (n-C14:0) in the cytosol. Fatty acid synthase  n C140 (EC 2.3.1.85), encoded by k141_588_143 or (k141_639_1 and k141_937_1) or (k141_1080_166 and k141_937_1 and k141_95_16). MetaNetX MNXR99390.
- ATP + 7 CoA + 6 FAD + 6 H2O + 6 NAD+ + Tetradecanoate (n-C14:0) => 7 Acetyl-CoA + AMP + 6 FADH2 + 6 H+ + 6 NADH + Diphosphate in the cytosol. Fatty acid oxidation (tetradecanoate), encoded by k141_1080_105 and k141_330_18. MetaNetX MNXR99245.
- 3 H+ + Malonyl CoA + 2 NADPH + Tetradecanoate (n-C14:0) => CO2 + CoA + H2O + Hexadecanoate (n-C16:0) + 2 NADP+ in the cytosol. Fatty acid synthase  n C160 (EC 2.3.1.85), encoded by (k141_639_1 and k141_937_1) or (k141_1080_166 and k141_937_1 and k141_95_16). MetaNetX MNXR99396.
- ATP + 8 CoA + 7 FAD + 7 H2O + Hexadecanoate (n-C16:0) + 7 NAD+ => 8 Acetyl-CoA + AMP + 7 FADH2 + 7 H+ + 7 NADH + Diphosphate in the cytosol. Fatty acid oxidation (n-C16:0), encoded by k141_1080_105 and k141_330_18. MetaNetX MNXR99257.
- 3 H+ + Hexadecanoate (n-C16:0) + Malonyl CoA + 2 NADPH => CO2 + CoA + H2O + 2 NADP+ + Octadecanoate (n-C18:0) in the cytosol. Fatty acid synthase  n C180 (EC 2.3.1.85), encoded by (k141_639_1 and k141_937_1) or (k141_1080_166 and k141_937_1 and k141_95_16). MetaNetX MNXR99402.
- ATP + 9 CoA + 8 FAD + 8 H2O + 8 NAD+ + Octadecanoate (n-C18:0) => 9 Acetyl-CoA + AMP + 8 FADH2 + 8 H+ + 8 NADH + Diphosphate in the cytosol. Fatty acid oxidation (octadecanoate), encoded by k141_1080_105 and k141_330_18. MetaNetX MNXR99259.
- 4 H+ + Hexadecanoate (n-C16:0) + Malonyl CoA + 3 NADPH + O2 => CO2 + CoA + 3 H2O + 3 NADP+ + Octadecenoate (n-C18:1) in the cytosol. Fatty acid synthase  n C181, encoded by k141_1080_166 and k141_937_1 and k141_95_16. MetaNetX MNXR99406.
- ATP + 9 CoA + 7 FAD + 8 H2O + 8 NAD+ + Octadecenoate (n-C18:1) => 9 Acetyl-CoA + AMP + 7 FADH2 + 8 H+ + 8 NADH + Diphosphate in the cytosol. FAO10, encoded by k141_1080_105 and k141_330_18. MetaNetX MNXR99246.
- 4 H+ + Malonyl CoA + 3 NADPH + O2 + Tetradecanoate (n-C14:0) => CO2 + CoA + 3 H2O + Hexadecenoate (n-C16:1) + 3 NADP+ in the cytosol. Fatty acid synthase  n C161, encoded by k141_1080_166 and k141_937_1 and k141_95_16. MetaNetX MNXR99400.
- ATP + 8 CoA + 6 FAD + 7 H2O + Hexadecenoate (n-C16:1) + 7 NAD+ => 8 Acetyl-CoA + AMP + 6 FADH2 + 7 H+ + 7 NADH + Diphosphate in the cytosol. FAO11, encoded by k141_1080_105 and k141_330_18. MetaNetX MNXR99247.
- ATP + CoA + Dodecanoate (n-C12:0) => AMP + Dodecanoyl-CoA (n-C12:0CoA) + Diphosphate in the cytosol. Long-Chain-Fatty-Acid Coenzyme A Ligase, encoded by k141_1025_21 or k141_1080_120 or k141_834_27 or k141_902_118.
- FAD + Octadecenoyl-CoA (n-C18:1CoA) <=> FADH2 + Trans cis octadeca 2 9 dienoyl CoA in the cytosol. Acyl CoA dehydrogenase  acyl CoA dehydrogenase  oleicyl CoA   C181d9, encoded by k141_912_10.
- S 3 hydroxy 9Z octadecenyl CoA <=> H2O + Trans cis octadeca 2 9 dienoyl CoA in the cytosol. 3 hydroxyacyl CoA dehydratase  3 hydroxy  9Z  octadecenyl CoA, encoded by k141_337_25 or k141_89_98.
- 3 hydroxy 11Z octadecenyl CoA <=> H2O + Trans cis octadeca 2 11 dienoyl CoA in the cytosol. 3 hydroxyacyl CoA dehydratase  3 hydroxy  11Z  octadecenyl CoA, encoded by k141_337_25 or k141_89_98.
- FAD + Vaccenyl coenzyme A <=> FADH2 + Trans cis octadeca 2 11 dienoyl CoA in the cytosol. Acyl CoA dehydrogenase  vaccenyl CoA, encoded by k141_912_10.
- S 3 hydroxy 9Z hexadecenyl CoA <=> H2O + (E)-hexadec-2-enoyl-CoA in the cytosol. 3 hydroxyacyl CoA dehydratase  3 hydroxy  9Z  hexadecenyl CoA, encoded by k141_337_25 or k141_89_98.
- FAD + Hexadecenoyl-CoA (n-C16:1CoA) <=> FADH2 + (E)-hexadec-2-enoyl-CoA in the cytosol. Acyl CoA dehydrogenase  cis hexadec 9 enoyl CoA, encoded by k141_912_10.
- S 3 hydroxy 7Z tetradecenyl CoA <=> H2O + Trans cis tetradeca 2 7 dienoyl CoA in the cytosol. 3 hydroxyacyl CoA dehydratase  3 hydroxy  7Z  tetradecenyl CoA, encoded by k141_337_25 or k141_89_98.
- FAD + Tetradecenoyl-CoA (n-C14:1CoA) <=> FADH2 + Trans cis tetradeca 2 7 dienoyl CoA in the cytosol. Acyl CoA dehydrogenase  cis tetradec 7 enoyl CoA, encoded by k141_912_10.
- S 3 hydroxy 5Z dodedecenyl CoA <=> Trans cis dodedeca 2 5 dienoyl CoA + H2O in the cytosol. 3 hydroxyacyl CoA dehydratase  3 hydroxy  5Z  dodedecenyl CoA, encoded by k141_337_25 or k141_89_98.
- Cis dodedec 5 enoyl CoA + FAD + H+ <=> Trans cis dodedeca 2 5 dienoyl CoA + FADH2 in the cytosol. Acyl CoA dehydrogenase  cis dodedec 5 enoyl CoA  C121d5, encoded by k141_912_10.
- S 3 hydroxy 7Z hexadecenyl CoA <=> H2O + Trans cis hexadeca 2 7 dienoyl CoA in the cytosol. 3 hydroxyacyl CoA dehydratase  3 hydroxy  7Z  hexadecenyl CoA, encoded by k141_337_25 or k141_89_98.
- FAD + Cis hexadec 7 enoyl CoA <=> FADH2 + Trans cis hexadeca 2 7 dienoyl CoA in the cytosol. Acyl CoA dehydrogenase  cis hexadec 7 enoyl CoA, encoded by k141_912_10.
- 3-hydroxy-(5Z)-dodecenoyl-CoA <=> H2O + Trans cis tetradeca 2 5 dienoyl CoA in the cytosol. 3 hydroxyacyl CoA dehydratase  3 hydroxy  5Z  tetradecenyl CoA, encoded by k141_337_25 or k141_89_98.
- FAD + Cis tetradec 5 enoyl CoATetradecenoyl CoA n C141d5CoA <=> FADH2 + Trans cis tetradeca 2 5 dienoyl CoA in the cytosol. Acyl CoA dehydrogenase  cis tetradec 5 enoyl CoA, encoded by k141_912_10.
- S 3 hydroxy 6Z octadecenyl CoA <=> H2O + Trans cis octadeca 2 6 dienoyl CoA in the cytosol. 3 hydroxyacyl CoA dehydratase  3 hydroxy  6Z  octadecenyl CoA, encoded by k141_337_25 or k141_89_98.
- FAD + Petroselenic coenzyme A + 2 H+ <=> FADH2 + Trans cis octadeca 2 6 dienoyl CoA in the cytosol. Acyl CoA dehydrogenase  petroselenyl CoA, encoded by k141_912_10.
- S 3 hydroxy 4Z hexadecenyl CoA <=> H2O + Trans cis hexadeca 2 4 dienoyl CoA in the cytosol. 3 hydroxyacyl CoA dehydratase  3 hydroxy  4Z  hexadecenyl CoA, encoded by k141_337_25 or k141_89_98.
- FAD + Cis hexadec 4 enoyl CoA + H+ <=> FADH2 + Trans cis hexadeca 2 4 dienoyl CoA in the cytosol. Acyl CoA dehydrogenase  cis hexadec 4 enoyl CoA, encoded by k141_912_10.
- S 3 hydroxy 9Z 12Z octadecedienyl CoA <=> H2O + Trans cis cis octadeca 2 9 12 trienoyl CoA in the cytosol. 3 hydroxyacyl CoA dehydratase  3 hydroxy  9Z 12Z  octadec dienyl CoA, encoded by k141_337_25 or k141_89_98.
- FAD + Linoleic coenzyme A <=> FADH2 + Trans cis cis octadeca 2 9 12 trienoyl CoA + 2 H+ in the cytosol. Acyl CoA dehydrogenase  linoleic coenzyme A, encoded by k141_912_10.
- 3-hydroxy-(7Z,10Z)-hexadecadienoyl-CoA <=> H2O + Trans cis cis hexadeca 2 7 10 trienoyl CoA in the cytosol. 3 hydroxyacyl CoA dehydratase  3 hydroxy  7Z 10Z  hexadec dienyl CoA, encoded by k141_337_25 or k141_89_98.
- FAD + Cis cis hexadec 7 10 dienoyl CoA <=> FADH2 + Trans cis cis hexadeca 2 7 10 trienoyl CoA in the cytosol. Acyl CoA dehydrogenase  cis cis hexadec 7 10 dienoyl CoA, encoded by k141_912_10.
- S 3 hydroxy 5Z 8Z tetradecedienyl CoA <=> H2O + Trans cis cis tetradec 2 5 8 trienoyl CoA in the cytosol. 3 hydroxyacyl CoA dehydratase  3 hydroxy  5Z 8Z  tetradec dienyl CoA, encoded by k141_337_25 or k141_89_98.
- FAD + Cis cis tetradec 5 8 dienoyl CoA <=> FADH2 + Trans cis cis tetradec 2 5 8 trienoyl CoA in the cytosol. Acyl CoA dehydrogenase  cis cis tetradec 5 8 dienoyl CoA, encoded by k141_912_10.
- S 3 hydroxy 6Z dodedecenyl CoA <=> Trans cis dodedec 2 6 dienoyl CoA + H2O in the cytosol. 3 hydroxyacyl CoA dehydratase  3 hydroxy  6Z  dodedecenyl CoA, encoded by k141_337_25 or k141_89_98.
- 3 Hydroxy 4Z decenoyl CoA <=> 2 trans 4 cis decadienoyl CoA + H2O in the cytosol. 3 hydroxyacyl CoA dehydratase  3 hydroxy  4Z  decenyl CoA, encoded by k141_337_25 or k141_89_98.
- 2 trans 4 cis decadienoyl CoA + H+ + NADPH => Trans-Dec-2-enoyl-CoA + NADP+ in the cytosol. 2 4 dienoyl CoA reductase, encoded by k141_992_39.
- 4 cis decenoyl CoA + FAD + 2 H+ <=> 2 trans 4 cis decadienoyl CoA + FADH2 in the cytosol. Acyl CoA dehydrogenase  4 cis decenoyl CoA, encoded by k141_912_10.
- ATP + CoA + Tetradecenoate (n-C14:1) => AMP + Diphosphate + Tetradecenoyl-CoA (n-C14:1CoA) in the cytosol. Fatty acid  CoA ligase  tetradecenoate (EC 6.2.1.3), encoded by k141_1025_21 or k141_1080_120 or k141_834_27 or k141_902_118. MetaNetX MNXR99148.
- ATP [cytosol] + CoA [cytosol] + H+ [periplasm] + Vaccenic acid [periplasm] => AMP [cytosol] + H+ [cytosol] + Diphosphate [cytosol] + Vaccenyl coenzyme A [cytosol]. Fatty acid CoA ligase  octadecenoate transport via vectoral Co A coupling, encoded by k141_902_118 or k141_902_213.
- H2O + Vaccenyl coenzyme A => CoA + H+ + Vaccenic acid in the cytosol. Palmitoyl Coenzyme A Hydrolase, encoded by k141_75_85.
- ATP [cytosol] + CoA [cytosol] + H+ [periplasm] + Petroselaidic acid [periplasm] => AMP [cytosol] + H+ [cytosol] + Diphosphate [cytosol] + Petroselenic coenzyme A [cytosol]. Fatty acid CoA ligase  petroselenic acid transport via vectoral Co A coupling, encoded by k141_902_118 or k141_902_213.
- ATP [cytosol] + CoA [cytosol] + H+ [periplasm] + Linoleic acid (all cis C18:2) n-6 [periplasm] => AMP [cytosol] + H+ [cytosol] + Linoleic coenzyme A [cytosol] + Diphosphate [cytosol]. Fatty acid CoA ligase  linoleic acid transport via vectoral Co A coupling, encoded by k141_902_118 or k141_902_213.
- H2O + Linoleic coenzyme A => CoA + H+ + Linoleic acid (all cis C18:2) n-6 in the cytosol. Linoleoyl-CoA hydrolase (18:2(9Z,12Z)) (EC 3.1.2.2), encoded by k141_75_85. Rhea 40143, 40144; KEGG R08177; MetaNetX MNXR99136.
- ATP + CoA + Hexanoate (n-C6:0) => AMP + Hexanoyl-CoA (n-C6:0CoA) + Diphosphate in the cytosol. Fatty acid  CoA ligase  hexanoate, encoded by k141_902_118.
- ATP [cytosol] + CoA [cytosol] + H+ [periplasm] + Heptanoate [periplasm] => AMP [cytosol] + H+ [cytosol] + Heptanoyl-COA [cytosol] + Diphosphate [cytosol]. Fatty acid  CoA ligase  heptanoate transport via vectoral Co A coupling, encoded by k141_902_118 or k141_902_213.
- FAD + Heptanoyl-COA + 2 H+ <=> FADH2 + Hep 2 enoyl CoA in the cytosol. Acyl CoA dehydrogenase  heptanoyl CoA, encoded by k141_912_10.
- H2O + Hep 2 enoyl CoA <=> 3 Hydroxyheptanoyl CoA in the cytosol. 3 hydroxyacyl CoA dehydratase  3 hydroxyheptanoyl CoA, encoded by k141_337_25 or k141_89_98.
- 3 Hydroxyheptanoyl CoA + NAD+ => 3 oxoheptanoyl CoA + H+ + NADH in the cytosol. 3 hydroxyacyl CoA dehydrogenase   3 oxoheptaryl CoA, encoded by k141_89_98.
- 3 oxoheptanoyl CoA + CoA => Acetyl-CoA + Pentanoyl-CoA in the cytosol. Acetyl CoA C acyltransferase  3 oxoheptaryl CoA, encoded by k141_84_9 or k141_89_97.
- H2O + Pentanoyl-CoA => CoA + H+ + Pentanoate in the cytosol. Fatty acid CoA thioesterase  pentanoate, encoded by k141_75_85.
- ATP + CoA + Pentanoate => AMP + Diphosphate + Pentanoyl-CoA in the cytosol. Fatty acid  CoA ligase  pentanoate, encoded by k141_902_118.
- H2O + Heptanoyl-COA => CoA + H+ + Heptanoate in the cytosol. Fatty acid CoA thioesterase  heptanoate, encoded by k141_75_85.
- ATP + CoA + Heptanoate => AMP + Heptanoyl-COA + Diphosphate in the cytosol. Acyl-CoA synthetase (7:0), encoded by k141_902_118.
- ATP [cytosol] + CoA [cytosol] + H+ [periplasm] + Nonanoate [periplasm] => AMP [cytosol] + H+ [cytosol] + Nonanoyl CoA [cytosol] + Diphosphate [cytosol]. Fatty acid  CoA ligase  nonanoic acid transport via vectoral Co A coupling, encoded by k141_902_118 or k141_902_213.
- FAD + Nonanoyl CoA <=> FADH2 + Nona 2 enoyl CoA + 2 H+ in the cytosol. Acyl CoA dehydrogenase  nonanoyl CoA, encoded by k141_912_10.
- H2O + Nona 2 enoyl CoA <=> 3 Hydroxynonanoyl CoA in the cytosol. 3 hydroxyacyl CoA dehydratase  3 hydroxynonanoyl CoA, encoded by k141_337_25 or k141_89_98.
- 3 Hydroxynonanoyl CoA + NAD+ => 3 Oxononanoyl CoA + H+ + NADH in the cytosol. 3 hydroxyacyl CoA dehydrogenase  3 oxononaryl CoA, encoded by k141_89_98.
- 3 Oxononanoyl CoA + CoA => Acetyl-CoA + Heptanoyl-COA in the cytosol. Acetyl CoA C acyltransferase  3 oxononaryl CoA, encoded by k141_84_9 or k141_89_97.
- H2O + Nonanoyl CoA => CoA + H+ + Nonanoate in the cytosol. Fatty acid CoA thioesterase  nonanoate, encoded by k141_75_85.
- ATP + CoA + Nonanoate => AMP + Nonanoyl CoA + Diphosphate in the cytosol. Fatty acid  CoA ligase  nonanoic acid, encoded by k141_902_118.
- ATP [cytosol] + CoA [cytosol] + H+ [periplasm] + 10 Phenyldecanoic acid [periplasm] => AMP [cytosol] + H+ [cytosol] + Phenyl Decanoyl CoA Phe C100CoA [cytosol] + Diphosphate [cytosol]. Fatty acid  CoA ligase  Phenyl decanoate transport via vectoral Co A coupling, encoded by k141_902_118 or k141_902_213.
- FAD + Phenyl Decanoyl CoA Phe C100CoA + 2 H+ <=> FADH2 + Phenyl deca 2 enoyl CoA in the cytosol. Acyl CoA dehydrogenase  Phenyldecanoyl CoA, encoded by k141_912_10.
- H2O + Phenyl deca 2 enoyl CoA <=> 3 Hydroxyphenyldecanoyl CoA in the cytosol. 3 hydroxyacyl CoA dehydratase  3 hydroxyphenyldecanoyl CoA, encoded by k141_337_25 or k141_89_98.
- 3 Hydroxyphenyldecanoyl CoA + NAD+ => 3 Oxophenyldecanoyl CoA + H+ + NADH in the cytosol. 3 hydroxyacyl CoA dehydrogenase  3 oxophenydecanoyl CoA, encoded by k141_89_98.
- 3 Oxophenyldecanoyl CoA + CoA => Acetyl-CoA + Phenyl Octanoyl CoA Phe C80CoA in the cytosol. Acetyl CoA C acyltransferase  3 oxophenyldecanoyl CoA, encoded by k141_89_97.
- FAD + Phenyl Octanoyl CoA Phe C80CoA + 2 H+ <=> FADH2 + Phenyl octa 2 enoyl CoA in the cytosol. Acyl CoA dehydrogenase  Phenyloctanoyl CoA, encoded by k141_912_10.
- H2O + Phenyl octa 2 enoyl CoA <=> 3 Hydroxyphenyloctanoyl CoA in the cytosol. 3 hydroxyacyl CoA dehydratase  3 hydroxyphenyloctanoyl CoA, encoded by k141_337_25 or k141_89_98.
- 3 Hydroxyphenyloctanoyl CoA + NAD+ => 3 Oxophenyloctanoyl CoA + H+ + NADH in the cytosol. 3 hydroxyacyl CoA dehydrogenase  3 oxophenyoctanoyl CoA, encoded by k141_89_98.
- 3 Oxophenyloctanoyl CoA + CoA => Acetyl-CoA + Phenyl Hexanoyl CoA Phe C160CoA in the cytosol. Acetyl CoA C acyltransferase  3 oxophenyloctanoyl CoA, encoded by k141_89_97.
- FAD + Phenyl Hexanoyl CoA Phe C160CoA + 2 H+ <=> FADH2 + Phenyl hexa 2 enoyl CoA in the cytosol. Acyl CoA dehydrogenase  Phenylhexanoyl CoA, encoded by k141_912_10.
- H2O + Phenyl hexa 2 enoyl CoA <=> 3 Hydroxyphenylhexanoyl CoA in the cytosol. 3 hydroxyacyl CoA dehydratase  3 hydroxyphenylhexanoyl CoA, encoded by k141_337_25 or k141_89_98.
- 3 Hydroxyphenylhexanoyl CoA + NAD+ => 3 Oxophenylhexanoyl CoA + H+ + NADH in the cytosol. 3 hydroxyacyl CoA dehydrogenase  3 oxophenyhexanoyl CoA, encoded by k141_89_98.
- 3 Oxophenylhexanoyl CoA + CoA => Acetyl-CoA + 4 Phenyl butyryl CoA Phe C4CoA in the cytosol. Acetyl CoA C acyltransferase  3 oxophenylhexanoyl CoA, encoded by k141_89_97.
- FAD + 4 Phenyl butyryl CoA Phe C4CoA + 2 H+ <=> FADH2 + 4 Phenyl but 2 enoyl CoA in the cytosol. Acyl CoA dehydrogenase  Phenylbutyryl CoA, encoded by k141_912_10.
- H2O + 4 Phenyl but 2 enoyl CoA <=> 3 Hydroxyphenylbutanoyl CoA in the cytosol. 3 hydroxyacyl CoA dehydratase  3 hydroxyphenylbutyryl CoA, encoded by k141_337_25 or k141_89_98.
- 3 Hydroxyphenylbutanoyl CoA + NAD+ => 3 Oxophenylbutanoyl CoA + H+ + NADH in the cytosol. 3 hydroxyacyl CoA dehydrogenase  3 oxophenybutyryl CoA, encoded by k141_89_98.
- 3 Oxophenylbutanoyl CoA + CoA => Acetyl-CoA + Phenylacetyl-CoA in the cytosol. Acetyl CoA C acyltransferase  3 oxophenylbutyryl CoA, encoded by k141_89_97.
- ATP [cytosol] + CoA [cytosol] + H+ [periplasm] + 5 phenylvaleric acid [periplasm] => AMP [cytosol] + H+ [cytosol] + Diphosphate [cytosol] + Phenyl Pentanoyl CoA Phe C50CoA [cytosol]. Fatty acid  CoA ligase  Phenyl pentanoate transport via vectoral Co A coupling, encoded by k141_902_118 or k141_902_213.
- FAD + Phenyl Pentanoyl CoA Phe C50CoA + 2 H+ <=> FADH2 + Phenyl pent 2 enoyl CoA in the cytosol. Acyl CoA dehydrogenase  Phenylpentanoyl CoA, encoded by k141_912_10.
- H2O + Phenyl pent 2 enoyl CoA <=> 3 Hydroxyphenylpentanoyl CoA in the cytosol. 3 hydroxyacyl CoA dehydratase  3 hydroxyphenylpentanoyl CoA, encoded by k141_337_25 or k141_89_98.
- 3 Hydroxyphenylpentanoyl CoA + NAD+ => 3 Oxophenylpentanoyl CoA + H+ + NADH in the cytosol. 3 hydroxyacyl CoA dehydrogenase  3 oxophenypentanoyl CoA, encoded by k141_89_98.
- 3 Oxophenylpentanoyl CoA + CoA => Acetyl-CoA + 3 Phenyl propionyl CoA Phe C30 CoA in the cytosol. Acetyl CoA C acyltransferase  3 oxophenylpentaoyl CoA, encoded by k141_89_97.
- FAD + 3 Phenyl propionyl CoA Phe C30 CoA + 2 H+ <=> Cinnamoyl CoA + FADH2 in the cytosol. Acyl CoA dehydrogenase  Phenylpropionyl CoA, encoded by k141_912_10.
- Cinnamoyl CoA + H2O => Trans-Cinnamate + CoA + H+ in the cytosol. Cinnamoyl CoA Hydrolase, no gene assigned.
- ATP [cytosol] + CoA [cytosol] + H+ [periplasm] + 6 Phenylhexanoic acid [periplasm] => AMP [cytosol] + H+ [cytosol] + Phenyl Hexanoyl CoA Phe C160CoA [cytosol] + Diphosphate [cytosol]. Fatty acid  CoA ligase  Phenyl hexanoate transport via vectoral Co A coupling, encoded by k141_902_118 or k141_902_213.
- ATP [cytosol] + CoA [cytosol] + H+ [periplasm] + 7 Phenylheptanoic acid [periplasm] => AMP [cytosol] + H+ [cytosol] + Phenyl Heptanoyl CoA Phe C70CoA [cytosol] + Diphosphate [cytosol]. Fatty acid  CoA ligase  Phenyl heptanoate transport via vectoral Co A coupling, encoded by k141_902_118 or k141_902_213.
- FAD + Phenyl Heptanoyl CoA Phe C70CoA + 2 H+ <=> FADH2 + Phenyl hepta 2 enoyl CoA in the cytosol. Acyl CoA dehydrogenase  Phenylheptanoyl CoA, encoded by k141_912_10.
- H2O + Phenyl hepta 2 enoyl CoA <=> 3 Hydroxyphenylheptanoyl CoA in the cytosol. 3 hydroxyacyl CoA dehydratase  3 hydroxyphenylheptanoyl CoA, encoded by k141_337_25 or k141_89_98.
- 3 Hydroxyphenylheptanoyl CoA + NAD+ => 3 Oxophenylheptanoyl CoA + H+ + NADH in the cytosol. 3 hydroxyacyl CoA dehydrogenase  3 oxophenyheptanoyl CoA, encoded by k141_89_98.
- 3 Oxophenylheptanoyl CoA + CoA => Acetyl-CoA + Phenyl Pentanoyl CoA Phe C50CoA in the cytosol. Acetyl CoA C acyltransferase  3 oxophenylheptanoyl CoA, encoded by k141_89_97.
- ATP [cytosol] + CoA [cytosol] + H+ [periplasm] + 8 Phenyloctanoic acid [periplasm] => AMP [cytosol] + H+ [cytosol] + Phenyl Octanoyl CoA Phe C80CoA [cytosol] + Diphosphate [cytosol]. Fatty acid  CoA ligase  Phenyl octanoate transport via vectoral Co A coupling, encoded by k141_902_118 or k141_902_213.
- ATP [cytosol] + CoA [cytosol] + H+ [periplasm] + 9 Phenylnonanoic acid [periplasm] => AMP [cytosol] + H+ [cytosol] + Phenyl nonanoyl CoA Phe C90CoA [cytosol] + Diphosphate [cytosol]. Fatty acid  CoA ligase  Phenyl nonanoate transport via vectoral Co A coupling, encoded by k141_902_118 or k141_902_213.
- FAD + Phenyl nonanoyl CoA Phe C90CoA + 2 H+ <=> FADH2 + Phenyl nona 2 enoyl CoA in the cytosol. Acyl CoA dehydrogenase  Phenylnonanoyl CoA, encoded by k141_912_10.
- H2O + Phenyl nona 2 enoyl CoA <=> 3 Hydroxyphenylnonanoyl CoA in the cytosol. 3 hydroxyacyl CoA dehydratase  3 hydroxyphenylnonanoyl CoA, encoded by k141_337_25 or k141_89_98.
- 3 Hydroxyphenylnonanoyl CoA + NAD+ => 3 Oxophenylnonanoyl CoA + H+ + NADH in the cytosol. 3 hydroxyacyl CoA dehydrogenase  3 oxophenynonanoyl CoA, encoded by k141_89_98.
- 3 Oxophenylnonanoyl CoA + CoA => Acetyl-CoA + Phenyl Heptanoyl CoA Phe C70CoA in the cytosol. Acetyl CoA C acyltransferase  3 oxophenylnonanoyl CoA, encoded by k141_89_97.
- 6 acetylthiohexanoic acid [periplasm] + ATP [cytosol] + CoA [cytosol] + H+ [periplasm] => 6 Acetylthiohexanoyl CoA [cytosol] + AMP [cytosol] + H+ [cytosol] + Diphosphate [cytosol]. Fatty acid  CoA ligase  6 acetylthiohexanoate transport via vectoral Co A coupling, encoded by k141_902_118 or k141_902_213.
- 6 Acetylthiohexanoyl CoA + FAD + 2 H+ <=> 6 acetylthiohex 2 enoyl CoA + FADH2 in the cytosol. Acyl CoA dehydrogenase  6 acetylthiohexanoyl CoA, encoded by k141_912_10.
- 6 acetylthiohex 2 enoyl CoA + H2O <=> 3 Hydroxy 6 acetylthiohexanoyl CoA in the cytosol. 3 hydroxyacyl CoA dehydratase  3 hydroxy 6 acetylthiohexanoyl CoA, encoded by k141_337_25 or k141_89_98.
- 3 Hydroxy 6 acetylthiohexanoyl CoA + NAD+ => 3 Oxo 6 acetylthiohexanoyl CoA + H+ + NADH in the cytosol. 3 hydroxyacyl CoA dehydrogenase  3 oxo 6acetylthiohexanoyl CoA, encoded by k141_89_98.
- 3 Oxo 6 acetylthiohexanoyl CoA + CoA => 4 Acetylthiobutanoyl CoA + Acetyl-CoA in the cytosol. Acetyl CoA C acyltransferase  3 oxo 6 acetylthiohexanoyl CoA, encoded by k141_84_9 or k141_89_97.
- 4 Acetylthiobutanoyl CoA + FAD + 2 H+ <=> 4 acetylthiobut 2 enoyl CoA + FADH2 in the cytosol. Acyl CoA dehydrogenase  4 acetylthiobutanoyl CoA, encoded by k141_912_10.
- 4 acetylthiobut 2 enoyl CoA + H2O <=> 3 Hydroxy 4 acetylthiobutanyl CoA in the cytosol. 3 hydroxyacyl CoA dehydratase  3 hydroxy 4 acetylthiobutanoyl CoA, encoded by k141_337_25 or k141_89_98.
- 3 hydroxy 11Z octadecenyl CoA + NAD+ => 3 oxo 11Z octadecenyl CoA + H+ + NADH in the cytosol. 3 hydroxyacyl CoA dehydrogenase  3 oxo  11Z  octadecenyl CoA, encoded by k141_89_98.
- 3 oxo 11Z octadecenyl CoA + CoA => Acetyl-CoA + Hexadecenoyl-CoA (n-C16:1CoA) in the cytosol. Acetyl CoA C acyltransferase  cis hexadec 9 enoyl CoA, encoded by k141_84_9 or k141_89_97.
- S 3 hydroxy 9Z hexadecenyl CoA + NAD+ => 3 oxo 9Z hexadecenyl CoA + H+ + NADH in the cytosol. 3 hydroxyacyl CoA dehydrogenase  3 oxo  9Z  hexadecenyl CoA, encoded by k141_89_98.
- 3 oxo 9Z hexadecenyl CoA + CoA => Acetyl-CoA + Tetradecenoyl-CoA (n-C14:1CoA) in the cytosol. Acetyl CoA C acyltransferase  cis tetradec 7 enoyl CoA, encoded by k141_84_9 or k141_89_97.
- S 3 hydroxy 7Z tetradecenyl CoA + NAD+ => 3 oxo 7Z tetradecenyl CoA + H+ + NADH in the cytosol. 3 hydroxyacyl CoA dehydrogenase  3 oxo  7Z  tetradecenyl CoA, encoded by k141_89_98.
- 3 oxo 7Z tetradecenyl CoA + CoA => Acetyl-CoA + Cis dodedec 5 enoyl CoA in the cytosol. Acetyl CoA C acyltransferase  cis dodedec 5 enoyl CoA  C121d5, encoded by k141_84_9 or k141_89_97.
- S 3 hydroxy 5Z dodedecenyl CoA + NAD+ => 3 oxo 5Z dodedecenyl CoA + H+ + NADH in the cytosol. 3 hydroxyacyl CoA dehydrogenase  3 oxo  5Z  dodedecenyl CoA, encoded by k141_89_98.
- 3 oxo 5Z dodedecenyl CoA + CoA => Acetyl-CoA + 1-decanoyl-CoA in the cytosol. Acetyl CoA C acyltransferase  cis dec 3 enoyl CoA  C101d3, encoded by k141_84_9 or k141_89_97.
- 1-decanoyl-CoA => Trans-Dec-2-enoyl-CoA + H+ in the cytosol. Decenyl coa cis trans isomerization  cis dec 3 enoyl CoA, encoded by k141_89_98.
- S 3 hydroxy 9Z octadecenyl CoA + NAD+ => 3 oxo 9Z octadecenyl CoA + H+ + NADH in the cytosol. 3 hydroxyacyl CoA dehydrogenase  3 oxo  9Z  octadecenyl CoA, encoded by k141_89_98.
- 3 oxo 9Z octadecenyl CoA + CoA => Acetyl-CoA + Cis hexadec 7 enoyl CoA in the cytosol. Acetyl CoA C acyltransferase  cis hexadec 7 enoyl CoA, encoded by k141_84_9 or k141_89_97.
- S 3 hydroxy 7Z hexadecenyl CoA + NAD+ => 3 oxo 7Z hexadecenyl CoA + H+ + NADH in the cytosol. 3 hydroxyacyl CoA dehydrogenase  3 oxo  7Z  hexadecenyl CoA, encoded by k141_89_98.
- 3 oxo 7Z hexadecenyl CoA + CoA => Acetyl-CoA + Cis tetradec 5 enoyl CoATetradecenoyl CoA n C141d5CoA in the cytosol. Acetyl CoA C acyltransferase  cis tetradec 5 enoyl CoA, encoded by k141_84_9 or k141_89_97.
- 3-hydroxy-(5Z)-dodecenoyl-CoA + NAD+ => 3 oxo 5Z tetradecenyl CoA + H+ + NADH in the cytosol. 3 hydroxyacyl CoA dehydrogenase  3 oxo  5Z  tetradecenyl CoA, encoded by k141_89_98.
- 3 oxo 5Z tetradecenyl CoA + CoA => Acetyl-CoA + Cis dodedec 3 enoyl CoAdodedecenoyl CoA n C121d3CoA in the cytosol. Acetyl CoA C acyltransferase  cis dodedec 3 enoyl CoA  C121d3, encoded by k141_84_9 or k141_89_97.
- Cis dodedec 3 enoyl CoAdodedecenoyl CoA n C121d3CoA => Trans-Dodec-2-enoyl-CoA in the cytosol. Dodecenyl coa cis trans isomerization  cis dodec 3 enoyl CoA, encoded by k141_89_98.
- S 3 hydroxy 6Z octadecenyl CoA + NAD+ => 3 oxo 6Z octadecenyl CoA + H+ + NADH in the cytosol. 3 hydroxyacyl CoA dehydrogenase  3 oxo  6Z  octadecenyl CoA, encoded by k141_89_98.
- 3 oxo 6Z octadecenyl CoA + CoA => Acetyl-CoA + Cis hexadec 4 enoyl CoA in the cytosol. Acetyl CoA C acyltransferase  cis hexadec 4 enoyl CoA, encoded by k141_84_9 or k141_89_97.
- S 3 hydroxy 4Z hexadecenyl CoA + NAD+ => 3 oxo 4Z hexadecenyl CoA + H+ + NADH in the cytosol. 3 hydroxyacyl CoA dehydrogenase  3 oxo  4Z  hexadecenyl CoA, encoded by k141_89_98.
- 3 oxo 4Z hexadecenyl CoA + CoA => Acetyl-CoA + Cis tetradec 2 enoyl CoATetradecenoyl CoA n C141 2Z CoA in the cytosol. Acetyl CoA C acyltransferase  cis tetradec 2 enoyl CoA, encoded by k141_84_9 or k141_89_97.
- Cis tetradec 2 enoyl CoATetradecenoyl CoA n C141 2Z CoA <=> Trans-Tetradec-2-enoyl-CoA in the cytosol. Cis trans enoyl CoA isomerase  cis tetradec 2 enoyl CoA, no gene assigned.
- S 3 hydroxy 9Z 12Z octadecedienyl CoA + NAD+ => 3 oxo 9Z 12Z octadec dienyl CoA + H+ + NADH in the cytosol. 3 hydroxyacyl CoA dehydrogenase  3 oxo  9Z 12Z  octadec dienyl CoA, encoded by k141_89_98.
- 3 oxo 9Z 12Z octadec dienyl CoA + CoA => Acetyl-CoA + Cis cis hexadec 7 10 dienoyl CoA in the cytosol. Acetyl CoA C acyltransferase  cis cis hexadec 7 10 dienoyl CoA, encoded by k141_84_9 or k141_89_97.
- 3-hydroxy-(7Z,10Z)-hexadecadienoyl-CoA + NAD+ => 3-oxo-(7Z,10Z)-hexadecadienoyl-CoA + H+ + NADH in the cytosol. 3 hydroxyacyl CoA dehydrogenase  3 oxo  7Z 10Z  hexadec dienyl CoA, encoded by k141_89_98.
- 3-oxo-(7Z,10Z)-hexadecadienoyl-CoA + CoA => Acetyl-CoA + Cis cis tetradec 5 8 dienoyl CoA in the cytosol. Acetyl CoA C acyltransferase  cis cis tetradec 5 8 dienoyl CoA, encoded by k141_84_9 or k141_89_97.
- S 3 hydroxy 5Z 8Z tetradecedienyl CoA + NAD+ => 3 oxo 5Z 8Z tetradec dienyl CoA + H+ + NADH in the cytosol. 3 hydroxyacyl CoA dehydrogenase  3 oxo  5Z 8Z  tetradec dienyl CoA, encoded by k141_89_98.
- 3 oxo 5Z 8Z tetradec dienyl CoA + CoA => Acetyl-CoA + Cis cis dodedec 3 6 dienoyl CoA in the cytosol. Acetyl CoA C acyltransferase  cis cis dodedec 3 6 dienoyl CoA, encoded by k141_84_9 or k141_89_97.
- Cis cis dodedec 3 6 dienoyl CoA => Trans cis dodedec 2 6 dienoyl CoA in the cytosol. Cis trans isomerization  cis trans isomerization  3Z 6Z dodec dienoyl CoA, encoded by k141_89_98.
- S 3 hydroxy 6Z dodedecenyl CoA + NAD+ => 3 oxo 6Z dodedecenyl CoA + H+ + NADH in the cytosol. 3 hydroxyacyl CoA dehydrogenase  3 oxo  6Z  dodedecenyl CoA, encoded by k141_89_98.
- 3 oxo 6Z dodedecenyl CoA + CoA => Acetyl-CoA + 4 cis decenoyl CoA in the cytosol. Acetyl CoA C acyltransferase  4 cis decenoyl CoA, encoded by k141_84_9 or k141_89_97.
- 3 Hydroxy 4Z decenoyl CoA + NAD+ => 3 oxo 4Z decenoyl CoA + H+ + NADH in the cytosol. 3 hydroxyacyl CoA dehydrogenase  3 oxo  4Z  decenyl CoA, encoded by k141_89_98.
- H+ + Malonyl CoA => Acetyl-CoA + CO2 in the cytosol. Malonyl-CoA Decarboxylase cytoplasmic (EC 4.1.1.9), encoded by k141_343_2. Rhea 18781, 18782; KEGG R00233; MetaNetX MNXR101412.

Genes: k141_89_98, k141_992_39, k141_912_10, k141_337_25, k141_75_85, k141_1025_21, k141_1080_120, k141_834_27, k141_902_118, k141_902_213, k141_1080_105, k141_330_18, k141_639_1, k141_937_1, k141_1080_166, k141_95_16, k141_588_143, k141_84_9, k141_89_97, k141_343_2